One subsystem of AGORA2 Escherichia coli KTE216, a genome-scale metabolic model of Escherichia coli KTE216, version 2.01: 17 reactions and 31 genes.

1. 2-Hydroxybutyrate:NAD+ Oxidoreductase, EC 1.1.1.27
   2-Hydroxybutyrate + NAD+ ⇌ 2-Oxobutanoate + H+ + NADH  (cytosol)
   Genes: A177_RS22750
   Rhea 36374; KEGG R01000; MetaNetX MNXR94796

2. 2-Oxobutanoate formate lyase, EC 2.3.1.54
   2-Oxobutanoate + CoA → Formate + Propanoyl-CoA  (cytosol)
   Genes: (A177_RS00745 or A177_RS20900 or A177_RS13650) or A177_RS00745
   MetaNetX MNXR3938

3. 2-Methylcitrate Synthase, EC 2.3.3.5
   H2O + Oxaloacetate + Propanoyl-CoA → 2-methylcitrate(3-) + CoA + H+  (cytosol)
   Genes: (WP_001285909.1 or A177_RS15875) or A177_RS20575
   Rhea 23783; KEGG R00931; MetaNetX MNXR101417

4. 2-methylcitrate dehydratase, EC 4.2.1.79
   2-methylcitrate(3-) → (Z)-but-2-ene-1,2,3-tricarboxylate + H2O  (cytosol)
   Genes: WP_001275883.1 or A177_RS15870
   MetaNetX MNXR33677

5. 2-methylisocitrate dehydratase, EC 4.2.1.99
   (Z)-but-2-ene-1,2,3-tricarboxylate + H2O → (2S,3R)-3-hydroxybutane-1,2,3-tricarboxylate  (cytosol)

6. methylisocitrate lyase, EC 4.1.3.30
   (2S,3R)-3-hydroxybutane-1,2,3-tricarboxylate ⇌ Pyruvate + Succinate  (cytosol)
   Genes: WP_001128256.1 or A177_RS15880
   MetaNetX MNXR3442

7. Malonyl CoA pyruvate carboxytransferase
   Malonyl-CoA + Pyruvate ⇌ Acetyl-CoA + Oxaloacetate  (cytosol)
   Genes: A177_RS18335
   MetaNetX MNXR14578

8. S 2 Methyl 3 oxopropanoyl CoA pyruvate carboxyltransferase
   (S)-methylmalonyl-CoA(5-) + Pyruvate ⇌ Oxaloacetate + Propanoyl-CoA  (cytosol)
   Genes: A177_RS18335
   MetaNetX MNXR84576

9. Propanoyl-CoA:acetyl-CoA C-acyltransferase
   choloyl-CoA(4-) + Propanoyl-CoA ⇌ 3alpha,7alpha,12alpha-trihydroxy-24-oxo-5beta-cholestan-26-oyl-CoA(4-) + CoA  (cytosol)
   Genes: A177_RS15850 or WP_012896738.1

10. Phosphate acetyltransferase, EC 2.3.1.8
   phosphate + Propanoyl-CoA → CoA + Propanoyl phosphate  (cytosol)
   Genes: WP_000086709.1 or A177_RS05215 or WP_000584522.1
   MetaNetX MNXR4501

11. Propionate kinase, EC 2.7.2.1
   ADP + Propanoyl phosphate ⇌ ATP + Propionate  (cytosol)
   Genes: (A177_RS00740 or A177_RS05220 or WP_000095707.1) or A177_RS00740 or A177_RS00740
   MetaNetX MNXR4375

12. Acetate Coenzyme A Ligase (ADP-Forming), EC 6.2.1.13
   ATP + CoA + Propionate → ADP + phosphate + Propanoyl-CoA  (cytosol)
   Genes: (WP_000010263.1 or A177_RS15865) and (A177_RS20190 or WP_000078193.1)
   MetaNetX MNXR95221

13. Acetyl Coenzyme A Synthase (Propionate), EC 6.2.1.17
   ATP + CoA + Propionate → AMP + Propanoyl-CoA + Diphosphate  (cytosol)
   Genes: WP_000010263.1 or A177_RS15865
   MetaNetX MNXR95222

14. 3-Hydroxypropionate Dehydrogenase, EC 1.1.1.59
   3-hydroxypropionate + NAD+ ⇌ H+ + 3-oxopropanoate + NADH  (cytosol)
   Genes: A177_RS09395
   MetaNetX MNXR161

15. 3-Oxopropanoate:NADP+ oxidoreductase (decarboxylating, CoA-acetylating)
   CoA + 3-oxopropanoate + NADP+ ⇌ H+ + Malonyl-CoA + NADPH  (cytosol)
   Genes: WP_001289165.1 or A177_RS23660 or WP_000799949.1
   MetaNetX MNXR8994

16. Acetoacetyl Coenzyme A:Acetate Coa-Transferase, EC 6.2.1.16
   Acetoacetate + ATP + CoA → Acetoacetyl-CoA + AMP + Diphosphate  (cytosol)
   Genes: unknown gene and (A177_RS08295 or WP_001295492.1)
   Rhea 16120; KEGG R01357; MetaNetX MNXR95136

17. Methylmalonyl-CoA mutase, EC 5.4.99.2
   Succinyl-CoA ⇌ (R)-methylmalonyl-CoA(5-)  (cytosol)
   Genes: A177_RS02290
   MetaNetX MNXR3604

Subsystem: Propanoate metabolism